EMBL GEMs Leptotrichia goodfellowii DSM 19756: Pyrimidine metabolism
Organism: Leptotrichia goodfellowii DSM 19756
4 reactions and 3 genes.
The model file names no subsystems; reactions are grouped by the subsystem or pathway that their identifiers have in BiGG, VMH, KEGG or MetaCyc, so a group may be only a fragment of its pathway.

1. DCMP deaminase (DCMPDA), EC 3.5.4.12
   DCMP + H+ + H2O ⇌ DUMP + Ammonium  (cytosol)
   Genes: WP_026738046.1

2. Pyrimidine-nucleoside phosphorylase (cytosine) (PYNP1), EC 2.4.2.2
   Cytosine + Alpha-D-Ribose 1-phosphate → Cytidine + Phosphate  (cytosol)
   Genes: WP_026737732.1

3. ITP:cytidine 5'-phosphotransferase (ITCY), EC 2.7.1.48
   Cytidine + ITP → CMP + H+ + IDP  (cytosol)
   Genes: WP_026738103.1

4. Uridine kinase (ITP:Uridine) (URIK3), EC 2.7.1.48
   ITP + Uridine → H+ + IDP + UMP  (cytosol)
   Genes: WP_026738103.1

Genes: WP_026738046.1, WP_026738103.1, WP_026737732.1